Folate metabolism in Staphylococcus aureus subsp aureus E1410
Subsystem of AGORA2 Staphylococcus aureus subsp aureus E1410, a genome-scale metabolic model of Staphylococcus aureus subsp aureus E1410, version 2.01. It holds 23 reactions and 17 genes.

1. 4-amino-4-deoxychorismate synthase (ADCS), EC 2.6.1.85
   chorismate + L-glutamine → 4-amino-4-deoxychorismate + L-glutamate  (cytosol)
   Genes: 585153.3.1280_21.peg or 585153.3.1281_22.peg
   MetaNetX MNXR30623

2. 4-aminobenzoate synthase (ADCL), EC 4.1.3.38
   4-amino-4-deoxychorismate → 4-Aminobenzoate + H+ + Pyruvate  (cytosol)
   Genes: 585153.3.1282.peg
   MetaNetX MNXR467

3. dihydropteroate synthase (DHPS), EC 2.5.1.15
   2-Amino-4-hydroxy-6-hydroxymethyl-7,8-dihydropteridine + 4-Aminobenzoate → Dihydropteroate + H2O  (cytosol)
   Genes: SADG_RS09505
   MetaNetX MNXR1587

4. dihydrofolate synthase (DHFS), EC 6.3.2.12
   ATP + Dihydropteroate + L-glutamate → ADP + 7,8-Dihydrofolate + H+ + phosphate  (cytosol)
   Genes: 585153.3.1934_11_19.peg
   MetaNetX MNXR32670

5. dihydrofolate reductase (DHFOR2), EC 1.5.1.3
   7,8-Dihydrofolate + NADP+ ⇌ Folate + NADPH  (cytosol)
   Genes: SADG_RS14000
   MetaNetX MNXR2269

6. Dihydrofolate Reductase (DHFR), EC 1.5.1.3
   7,8-Dihydrofolate + H+ + NADPH ⇌ NADP+ + 5,6,7,8-Tetrahydrofolate  (cytosol)
   Genes: 585153.3.1701_12.peg
   Rhea 15012; KEGG R00939; MetaNetX MNXR97401

7. TetrahydrofolateL-glutamate gamma-ligase (ADP-forming) (FPGS_tm), EC 6.3.2.17
   ATP + L-glutamate + 5,6,7,8-Tetrahydrofolate → ADP + H+ + phosphate + Tetrahydrofolyl-[Glu](2)  (cytosol)
   Genes: 585153.3.1934_11_19.peg
   MetaNetX MNXR82872

8. dihydropteroate synthase (FOLD3), EC 2.5.1.15
   2-Amino-4-hydroxy-6-hydroxymethyl-7,8-dihydropteridine diphosphate + 4-Aminobenzoate → Dihydropteroate + Diphosphate  (cytosol)
   Genes: 585153.3.1074.peg
   MetaNetX MNXR69004

9. Folylpolyglutamate Synthetase (10Fthf) (FPGS7), EC 6.3.2.17
   10-Formyltetrahydrofolate + ATP + 4 L-glutamate → 10-formyltetrahydrofolate-[Glu](5) + ADP + 3 H2O + H+ + phosphate  (cytosol)
   Genes: SADG_RS15095 and SADG_RS15095
   MetaNetX MNXR81305

10. alkaline phosphatase (Dihydroneopterin) (AKP1), EC 3.1.3.1
   7,8-dihydroneopterin 3-triphosphate(4-) + 3 H2O → Dihydroneopterin + 2 H+ + 3 phosphate  (cytosol)
   Genes: SADG_RS06750
   MetaNetX MNXR603

11. dihydroneopterin aldolase (DHNPA), EC 4.1.2.25
   Dihydroneopterin → 2-Amino-4-hydroxy-6-hydroxymethyl-7,8-dihydropteridine + glycolaldehyde  (cytosol)
   Genes: 585153.3.1075_7.peg
   MetaNetX MNXR1567

12. 2-amino-4-hydroxy-6-hydroxymethyldihydropteridine diphosphokinase (HPPK), EC 2.7.6.3
   2-Amino-4-hydroxy-6-hydroxymethyl-7,8-dihydropteridine + ATP → 2-Amino-4-hydroxy-6-hydroxymethyl-7,8-dihydropteridine diphosphate + AMP + H+  (cytosol)
   Genes: 585153.3.1076.peg
   MetaNetX MNXR55638

13. Meso-diaminopimelate D-dehydrogenase (DAPMDH), EC 1.4.1.16
   meso-2,6-Diaminoheptanedioate + H2O + NADP+ ⇌ H+ + L-2-Amino-6-oxopimelate + NADPH + Ammonium  (cytosol)
   Genes: 585153.3.1675.peg
   MetaNetX MNXR93769

14. Dihydroneopterin triphosphate pyrophosphatase (DNTPPA), EC 3.6.1.-
   7,8-dihydroneopterin 3-triphosphate(4-) + H2O → Dihydroneopterin monophosphate + H+ + Diphosphate  (cytosol)
   MetaNetX MNXR1717

15. Dihydroneopterin monophosphate dephosphorylase (DNMPPA), EC 3.6.1.-
   Dihydroneopterin monophosphate + H2O → Dihydroneopterin + phosphate  (cytosol)
   MetaNetX MNXR1716

16. 5-Formethyltetrahydrofolate Cyclo-Ligase (FTHFCL), EC 6.3.3.2
   5-formyltetrahydrofolate(2-) + ATP → ADP + 5,10-Methenyltetrahydrofolate + phosphate  (cytosol)
   Genes: SADG_RS14605
   Rhea 10491; KEGG R02301; MetaNetX MNXR99668

17. Methenyltetrahydrofolate Cyclohydrolase (MTHFC), EC 3.5.4.9
   H2O + 5,10-Methenyltetrahydrofolate ⇌ 10-Formyltetrahydrofolate + H+  (cytosol)
   Genes: SADG_RS11930 and SADG_RS11930
   Rhea 23703; KEGG R01655; MetaNetX MNXR101748

18. Methylenetetrahydrofolate Dehydrogenase (NADP) (MTHFD), EC 1.5.1.5
   5,10-Methylenetetrahydrofolate + NADP+ ⇌ 5,10-Methenyltetrahydrofolate + NADPH  (cytosol)
   Genes: SADG_RS11930 and SADG_RS11930
   Rhea 22815; KEGG R01220; MetaNetX MNXR101749

19. methylenetetrahydrofolate reductase NADPH2 (METFR), EC 1.5.1.20
   5-Methyltetrahydrofolate + NADP+ ⇌ 2 H+ + 5,10-Methylenetetrahydrofolate + NADPH  (cytosol)
   Genes: SADG_RS08925
   MetaNetX MNXR3645

20. GTP 7, 8-8, 9-Dihydrolase (r0120), EC 3.5.4.16
   GTP + H2O → Formamidopyrimidine nucleoside triphosphate  (cytosol)
   Genes: SADG_RS09805
   MetaNetX MNXR2834

21. Formamidopyrimidine Nucleoside Triphosphate 7, 8-8, 9-Dihydrolase (r0775), EC 3.5.4.16
   Formamidopyrimidine nucleoside triphosphate + H2O → 2,5-Diaminopyrimidine nucleoside triphosphate + Formate + H+  (cytosol)
   Genes: SADG_RS09805
   MetaNetX MNXR85297

22. GTP 7, 8-8, 9-Dihydrolase (r0777), EC 3.5.4.16
   2,5-Diaminopyrimidine nucleoside triphosphate → 2,5-Diamino-6-(5-triphosphoryl-3,4-trihydroxy-2-oxopentyl)- amino-4-oxopyrimidine  (cytosol)
   Genes: SADG_RS09805
   MetaNetX MNXR74388

23. 2-Amino-4-Hydroxy-6- (Erythro-1, 2, 3-Trihydroxypropyl) Dihydropteridine Triphosphate 7, 8-8, 9-Dihydrolase (r0708), EC 3.5.4.16
   7,8-dihydroneopterin 3-triphosphate(4-) + H2O → 2,5-Diamino-6-(5-triphosphoryl-3,4-trihydroxy-2-oxopentyl)- amino-4-oxopyrimidine  (cytosol)
   Genes: SADG_RS09805
   MetaNetX MNXR74304

Genes: 585153.3.1282.peg, 585153.3.1280_21.peg, 585153.3.1281_22.peg, SADG_RS06750, 585153.3.1675.peg, SADG_RS14000, 585153.3.1701_12.peg, 585153.3.1934_11_19.peg, 585153.3.1075_7.peg, SADG_RS09505, 585153.3.1074.peg, SADG_RS15095, SADG_RS14605, 585153.3.1076.peg, SADG_RS08925, SADG_RS11930, SADG_RS09805